A_shahii (behzadk/ParaGEM): Glycerophospholipid metabolism
Organism: an organism or community that the file does not name
94 reactions and 11 genes.
The model file names no subsystems; reactions are grouped by the subsystem or pathway that their identifiers have in BiGG, VMH, KEGG or MetaCyc, so a group may be only a fragment of its pathway.

1. 2-acyl-glycerophospho-ethanolamine acyltransferase (n-C16:0) (2AGPEAT160), EC 2.3.1.40
   2-Acyl-sn-glycero-3-phosphoethanolamine (n-C16:0) + ATP + Hexadecanoate (n-C16:0) → AMP + Phosphatidylethanolamine (dihexadecanoyl, n-C16:0) + Diphosphate  (cytosol)
   Genes: CBK64769_1

2. 2-acyl-glycerophospho-glycerol acyltransferase (n-C16:0) (2AGPGAT160)
   2-Acyl-sn-glycero-3-phosphoglycerol (n-C16:0) + ATP + Hexadecanoate (n-C16:0) → AMP + Phosphatidylglycerol (dihexadecanoyl, n-C16:0) + Diphosphate  (cytosol)
   Genes: CBK64769_1

3. 2-acyl-glycerophospho-glycerol acyltransferase (n-C16:1) (2AGPGAT161)
   2-Acyl-sn-glycero-3-phosphoglycerol (n-C16:1) + ATP + Hexadecenoate (n-C16:1) → AMP + Phosphatidylglycerol (dihexadec-9-enoyl, n-C16:1) + Diphosphate  (cytosol)
   Genes: CBK64769_1

4. Acyl-(acyl carrier protein):phosphate acyltransferase (C12:0) (ACPPAT120)
   Dodecanoyl-ACP (n-C12:0ACP) + H+ + Phosphate → Acyl carrier protein + Dodecanoly-phosphate (n-C12:0)  (cytosol)
   Genes: CBK64655_1

5. Acyl-phosphate:glycerol-3-phosphate acyltransferase (C12:0) (APG3PAT120)
   Dodecanoly-phosphate (n-C12:0) + Glycerol 3-phosphate → 1-dodecanoyl-sn-glycerol 3-phosphate + H+ + Phosphate  (cytosol)
   Genes: CBK63714_1

6. 1-tetradecanoyl-sn-glycerol 3-phosphate O-acyltransferase (n-C12:0) (AGPAT120), EC 2.3.1.51
   1-dodecanoyl-sn-glycerol 3-phosphate + Dodecanoyl-ACP (n-C12:0ACP) → Acyl carrier protein + 1,2-didodecanoyl-sn-glycerol 3-phosphate  (cytosol)

7. CDP-diacylglycerol synthetase (n-C12:0) (DASYN120), EC 2.7.7.41
   CTP + H+ + 1,2-didodecanoyl-sn-glycerol 3-phosphate → CDP-1,2-didodecanoylglycerol + Diphosphate  (cytosol)
   Genes: CBK64073_1 or CBK65067_1

8. Phosphatidylserine syntase (n-C12:0) (PSSA120), EC 2.7.8.8
   CDP-1,2-didodecanoylglycerol + L-Serine → CMP + H+ + Phosphatidylserine (didodecanoyl, n-C12:0)  (cytosol)
   Genes: CBK65135_1

9. Phosphatidylserine decarboxylase (n-C12:0) (PSD120), EC 4.1.1.65
   H+ + Phosphatidylserine (didodecanoyl, n-C12:0) → CO2 + Phosphatidylethanolamine (didodecanoyl, n-C12:0)  (cytosol)
   Genes: CBK65066_1

10. Acyl-(acyl carrier protein):phosphate acyltransferase (C14:0) (ACPPAT140)
   H+ + Myristoyl-ACP (n-C14:0ACP) + Phosphate → Acyl carrier protein + Tetradecanoyl-phosphate (n-C14:0)  (cytosol)
   Genes: CBK64655_1

11. Acyl-phosphate:glycerol-3-phosphate acyltransferase (C14:0) (APG3PAT140)
   Glycerol 3-phosphate + Tetradecanoyl-phosphate (n-C14:0) → 1-tetradecanoyl-sn-glycerol 3-phosphate + H+ + Phosphate  (cytosol)
   Genes: CBK63714_1

12. 1-tetradecanoyl-sn-glycerol 3-phosphate O-acyltransferase (n-C14:0) (AGPAT140), EC 2.3.1.51
   1-tetradecanoyl-sn-glycerol 3-phosphate + Myristoyl-ACP (n-C14:0ACP) → Acyl carrier protein + 1,2-ditetradecanoyl-sn-glycerol 3-phosphate  (cytosol)

13. CDP-diacylglycerol synthetase (n-C14:0) (DASYN140), EC 2.7.7.41
   CTP + H+ + 1,2-ditetradecanoyl-sn-glycerol 3-phosphate → CDP-1,2-ditetradecanoylglycerol + Diphosphate  (cytosol)
   Genes: CBK64073_1 or CBK65067_1

14. Phosphatidylglycerol synthase (n-C14:0) (PGSA140)
   CDP-1,2-ditetradecanoylglycerol + Glycerol 3-phosphate → CMP + H+ + Phosphatidylglycerophosphate (ditetradecanoyl, n-C14:0)  (cytosol)

15. Phosphatidylglycerol phosphate phosphatase (n-C14:0) (PGPP140)
   H2O + Phosphatidylglycerophosphate (ditetradecanoyl, n-C14:0) → Phosphatidylglycerol (ditetradecanoyl, n-C14:0) + Phosphate  (cytosol)

16. Phosphatidylserine syntase (n-C14:0) (PSSA140)
   CDP-1,2-ditetradecanoylglycerol + L-Serine → CMP + H+ + Phosphatidylserine (ditetradecanoyl, n-C14:0)  (cytosol)
   Genes: CBK65135_1

17. Phosphatidylserine decarboxylase (n-C14:0) (PSD140)
   H+ + Phosphatidylserine (ditetradecanoyl, n-C14:0) → CO2 + Phosphatidylethanolamine (ditetradecanoyl, n-C14:0)  (cytosol)
   Genes: CBK65066_1

18. Acyl-(acyl carrier protein):phosphate acyltransferase (C14:1) (ACPPAT141)
   H+ + Phosphate + Cis-tetradec-7-enoyl-[acyl-carrier protein] (n-C14:1) → Acyl carrier protein + Tetradecanoyl-phosphate (n-C14:1)  (cytosol)
   Genes: CBK64655_1

19. Acyl-phosphate:glycerol-3-phosphate acyltransferase (C14:1) (APG3PAT141)
   Glycerol 3-phosphate + Tetradecanoyl-phosphate (n-C14:1) → 1-tetradec-7-enoyl-sn-glycerol 3-phosphate + H+ + Phosphate  (cytosol)
   Genes: CBK63714_1

20. 1-tetradec-7-enoyl-sn-glycerol 3-phosphate O-acyltransferase (n-C14:1) (AGPAT141), EC 2.3.1.51
   1-tetradec-7-enoyl-sn-glycerol 3-phosphate + Cis-tetradec-7-enoyl-[acyl-carrier protein] (n-C14:1) → Acyl carrier protein + 1,2-ditetradec-7-enoyl-sn-glycerol 3-phosphate  (cytosol)

21. CDP-diacylglycerol synthetase (n-C14:1) (DASYN141), EC 2.7.7.41
   CTP + H+ + 1,2-ditetradec-7-enoyl-sn-glycerol 3-phosphate → CDP-1,2-ditetradec-7-enoylglycerol + Diphosphate  (cytosol)
   Genes: CBK65067_1

22. Phosphatidylserine syntase (n-C14:1) (PSSA141)
   CDP-1,2-ditetradec-7-enoylglycerol + L-Serine → CMP + H+ + Phosphatidylserine (ditetradec-7-enoyl, n-C14:1)  (cytosol)
   Genes: CBK65135_1

23. Phosphatidylserine decarboxylase (n-C14:1) (PSD141)
   H+ + Phosphatidylserine (ditetradec-7-enoyl, n-C14:1) → CO2 + Phosphatidylethanolamine (ditetradec-7-enoyl, n-C14:1)  (cytosol)
   Genes: CBK65066_1

24. Acyl-(acyl carrier protein):phosphate acyltransferase (C16:0) (ACPPAT160)
   H+ + Palmitoyl-ACP (n-C16:0ACP) + Phosphate → Acyl carrier protein + Hexadecanoyl-phosphate (n-C16:0)  (cytosol)
   Genes: CBK64655_1

25. Acyl-phosphate:glycerol-3-phosphate acyltransferase (C16:0) (APG3PAT160)
   Glycerol 3-phosphate + Hexadecanoyl-phosphate (n-C16:0) → 1-hexadecanoyl-sn-glycerol 3-phosphate + H+ + Phosphate  (cytosol)
   Genes: CBK63714_1

26. 1-hexadecanoyl-sn-glycerol 3-phosphate O-acyltransferase (n-C16:0) (AGPAT160), EC 2.3.1.51
   1-hexadecanoyl-sn-glycerol 3-phosphate + Palmitoyl-ACP (n-C16:0ACP) → Acyl carrier protein + 1,2-dihexadecanoyl-sn-glycerol 3-phosphate  (cytosol)

27. CDP-diacylglycerol synthetase (n-C16:0) (DASYN160), EC 2.7.7.41
   CTP + H+ + 1,2-dihexadecanoyl-sn-glycerol 3-phosphate → CDP-1,2-dihexadecanoylglycerol + Diphosphate  (cytosol)
   Genes: CBK64073_1 or CBK65067_1

28. Phosphatidylserine syntase (n-C16:0) (PSSA160), EC 2.7.8.8
   CDP-1,2-dihexadecanoylglycerol + L-Serine → CMP + H+ + Phosphatidylserine (dihexadecanoyl, n-C16:0)  (cytosol)
   Genes: CBK65135_1

29. Phosphatidylserine decarboxylase (n-C16:0) (PSD160), EC 4.1.1.65
   H+ + Phosphatidylserine (dihexadecanoyl, n-C16:0) → CO2 + Phosphatidylethanolamine (dihexadecanoyl, n-C16:0)  (cytosol)
   Genes: CBK65066_1

30. Acyl-(acyl carrier protein):phosphate acyltransferase (C16:1) (ACPPAT161)
   H+ + Cis-hexadec-9-enoyl-[acyl-carrier protein] (n-C16:1) + Phosphate → Acyl carrier protein + Hexadecanoyl-phosphate (n-C16:1)  (cytosol)
   Genes: CBK64655_1

31. Acyl-phosphate:glycerol-3-phosphate acyltransferase (C16:1) (APG3PAT161)
   Glycerol 3-phosphate + Hexadecanoyl-phosphate (n-C16:1) → 1-hexadec-9-enoyl-sn-glycerol 3-phosphate + H+ + Phosphate  (cytosol)
   Genes: CBK63714_1

32. 1-hexadec-7-enoyl-sn-glycerol 3-phosphate O-acyltransferase (n-C16:1) (AGPAT161), EC 2.3.1.51
   1-hexadec-9-enoyl-sn-glycerol 3-phosphate + Cis-hexadec-9-enoyl-[acyl-carrier protein] (n-C16:1) → Acyl carrier protein + 1,2-dihexadec-9-enoyl-sn-glycerol 3-phosphate  (cytosol)

33. CDP-diacylglycerol synthetase (n-C16:1) (DASYN161), EC 2.7.7.41
   CTP + H+ + 1,2-dihexadec-9-enoyl-sn-glycerol 3-phosphate → CDP-1,2-dihexadec-9-enoylglycerol + Diphosphate  (cytosol)
   Genes: CBK64073_1 or CBK65067_1

34. Phosphatidylserine syntase (n-C16:1) (PSSA161), EC 2.7.8.8
   CDP-1,2-dihexadec-9-enoylglycerol + L-Serine → CMP + H+ + Phosphatidylserine (dihexadec-9-enoyl, n-C16:1)  (cytosol)
   Genes: CBK65135_1

35. Phosphatidylserine decarboxylase (n-C16:1) (PSD161), EC 4.1.1.65
   H+ + Phosphatidylserine (dihexadec-9-enoyl, n-C16:1) → CO2 + Phosphatidylethanolamine (dihexadec-9enoyl, n-C16:1)  (cytosol)
   Genes: CBK65066_1

36. Acyl-(acyl carrier protein):phosphate acyltransferase (C18:0) (ACPPAT180)
   H+ + Octadecanoyl-ACP (n-C18:0ACP) + Phosphate → Acyl carrier protein + Octadecanoyl-phosphate (n-C18:0)  (cytosol)
   Genes: CBK64655_1

37. Acyl-phosphate:glycerol-3-phosphate acyltransferase (C18:0) (APG3PAT180)
   Glycerol 3-phosphate + Octadecanoyl-phosphate (n-C18:0) → 1-octadecanoyl-sn-glycerol 3-phosphate + H+ + Phosphate  (cytosol)
   Genes: CBK63714_1

38. 1-octadecanoyl-sn-glycerol 3-phosphate O-acyltransferase (n-C18:0) (AGPAT180), EC 2.3.1.51
   1-octadecanoyl-sn-glycerol 3-phosphate + Octadecanoyl-ACP (n-C18:0ACP) → Acyl carrier protein + 1,2-dioctadecanoyl-sn-glycerol 3-phosphate  (cytosol)

39. CDP-diacylglycerol synthetase (n-C18:0) (DASYN180), EC 2.7.7.41
   CTP + H+ + 1,2-dioctadecanoyl-sn-glycerol 3-phosphate → CDP-1,2-dioctadecanoylglycerol + Diphosphate  (cytosol)
   Genes: CBK64073_1 or CBK65067_1

40. Phosphatidylserine syntase (n-C18:0) (PSSA180), EC 2.7.8.8
   CDP-1,2-dioctadecanoylglycerol + L-Serine → CMP + H+ + Phosphatidylserine (dioctadecanoyl, n-C18:0)  (cytosol)
   Genes: CBK65135_1

41. Phosphatidylserine decarboxylase (n-C18:0) (PSD180), EC 4.1.1.65
   H+ + Phosphatidylserine (dioctadecanoyl, n-C18:0) → CO2 + Phosphatidylethanolamine (dioctadecanoyl, n-C18:0)  (cytosol)
   Genes: CBK65066_1

42. Acyl-(acyl carrier protein):phosphate acyltransferase (C18:1) (ACPPAT181)
   H+ + Cis-octadec-11-enoyl-[acyl-carrier protein] (n-C18:1) + Phosphate → Acyl carrier protein + Octadecanoyl-phosphate (n-C18:1)  (cytosol)
   Genes: CBK64655_1

43. Acyl-phosphate:glycerol-3-phosphate acyltransferase (C18:1) (APG3PAT181)
   Glycerol 3-phosphate + Octadecanoyl-phosphate (n-C18:1) → 1-octadec-11-enoyl-sn-glycerol 3-phosphate + H+ + Phosphate  (cytosol)
   Genes: CBK63714_1

44. 1-octadec-7-enoyl-sn-glycerol 3-phosphate O-acyltransferase (n-C18:1) (AGPAT181), EC 2.3.1.51
   1-octadec-11-enoyl-sn-glycerol 3-phosphate + Cis-octadec-11-enoyl-[acyl-carrier protein] (n-C18:1) → Acyl carrier protein + 1,2-dioctadec-11-enoyl-sn-glycerol 3-phosphate  (cytosol)

45. CDP-diacylglycerol synthetase (n-C18:1) (DASYN181), EC 2.7.7.41
   CTP + H+ + 1,2-dioctadec-11-enoyl-sn-glycerol 3-phosphate → CDP-1,2-dioctadec-11-enoylglycerol + Diphosphate  (cytosol)
   Genes: CBK64073_1 or CBK65067_1

46. Phosphatidylserine syntase (n-C18:1) (PSSA181), EC 2.7.8.8
   CDP-1,2-dioctadec-11-enoylglycerol + L-Serine → CMP + H+ + Phosphatidylserine (dioctadec-11-enoyl, n-C18:1)  (cytosol)
   Genes: CBK65135_1

47. Phosphatidylserine decarboxylase (n-C18:1) (PSD181), EC 4.1.1.65
   H+ + Phosphatidylserine (dioctadec-11-enoyl, n-C18:1) → CO2 + Phosphatidylethanolamine (dioctadec-11-enoyl, n-C18:1)  (cytosol)
   Genes: CBK65066_1

48. Lysophospholipase L2 (2-acylglycerophosphotidate, n-C12:0) (LPLIPAL2A120), EC 3.1.1.5
   2-dodecanoyl-sn-glycerol 3-phosphate + H2O → Dodecanoate (n-C12:0) + Glycerol 3-phosphate + 2 H+  (cytosol)

49. 2-acyl-glycerophospho-ethanolamine acyltransferase (n-C12:0) (2AGPEAT120)
   2-Acyl-sn-glycero-3-phosphoethanolamine (n-C12:0) + ATP + Dodecanoate (n-C12:0) → AMP + Phosphatidylethanolamine (didodecanoyl, n-C12:0) + Diphosphate  (cytosol)
   Genes: CBK64769_1

50. 2-acyl-glycerophospho-glycerol acyltransferase (n-C12:0) (2AGPGAT120)
   2-Acyl-sn-glycero-3-phosphoglycerol (n-C12:0) + ATP + Dodecanoate (n-C12:0) → AMP + Phosphatidylglycerol (didodecanoyl, n-C12:0) + Diphosphate  (cytosol)
   Genes: CBK64769_1

51. Glycerol-3-phosphate acyltransferase (C12:0) (G3PAT120), EC 2.3.1.15
   Dodecanoyl-ACP (n-C12:0ACP) + Glycerol 3-phosphate → 1-dodecanoyl-sn-glycerol 3-phosphate + Acyl carrier protein  (cytosol)
   Genes: CBK64655_1

52. Glycerol-3-phosphate acyltransferase (C14:0) (G3PAT140), EC 2.3.1.15
   Glycerol 3-phosphate + Myristoyl-ACP (n-C14:0ACP) → 1-tetradecanoyl-sn-glycerol 3-phosphate + Acyl carrier protein  (cytosol)
   Genes: CBK64655_1

53. Glycerol-3-phosphate acyltransferase (C16:0) (G3PAT160), EC 2.3.1.15
   Glycerol 3-phosphate + Palmitoyl-ACP (n-C16:0ACP) → 1-hexadecanoyl-sn-glycerol 3-phosphate + Acyl carrier protein  (cytosol)
   Genes: CBK64655_1

54. Glycerol-3-phosphate acyltransferase (C16:1) (G3PAT161), EC 2.3.1.15
   Glycerol 3-phosphate + Cis-hexadec-9-enoyl-[acyl-carrier protein] (n-C16:1) → 1-hexadec-9-enoyl-sn-glycerol 3-phosphate + Acyl carrier protein  (cytosol)
   Genes: CBK64655_1

55. Glycerol-3-phosphate acyltransferase (C18:0) (G3PAT180), EC 2.3.1.15
   Glycerol 3-phosphate + Octadecanoyl-ACP (n-C18:0ACP) → 1-octadecanoyl-sn-glycerol 3-phosphate + Acyl carrier protein  (cytosol)
   Genes: CBK64655_1

56. Glycerol-3-phosphate acyltransferase (C18:1) (G3PAT181), EC 2.3.1.15
   Glycerol 3-phosphate + Cis-octadec-11-enoyl-[acyl-carrier protein] (n-C18:1) → 1-octadec-11-enoyl-sn-glycerol 3-phosphate + Acyl carrier protein  (cytosol)
   Genes: CBK64655_1

57. Glycerol-3-phosphate dehydrogenase (NAD) (G3PD1), EC 1.1.1.94
   Glycerol 3-phosphate + Nicotinamide adenine dinucleotide ⇌ Dihydroxyacetone phosphate + H+ + Nicotinamide adenine dinucleotide - reduced  (cytosol)

58. Lysophospholipase L2 (2-acylglycerophosphotidate, n-C14:0) (LPLIPAL2A140), EC 3.1.1.5
   2-tetradecanoyl-sn-glycerol 3-phosphate + H2O → Glycerol 3-phosphate + 2 H+ + Tetradecanoate (n-C14:0)  (cytosol)

59. 2-acyl-glycerophospho-ethanolamine acyltransferase (n-C14:0) (2AGPEAT140)
   2-Acyl-sn-glycero-3-phosphoethanolamine (n-C14:0) + ATP + Tetradecanoate (n-C14:0) → AMP + Phosphatidylethanolamine (ditetradecanoyl, n-C14:0) + Diphosphate  (cytosol)
   Genes: CBK64769_1

60. Lysophospholipase L2 (2-acylglycerophosphotidate, n-C18:0) (LPLIPAL2A180), EC 3.1.1.5
   2-octadecanoyl-sn-glycerol 3-phosphate + H2O → Glycerol 3-phosphate + 2 H+ + Octadecanoate (n-C18:0)  (cytosol)

61. 2-acyl-glycerophospho-ethanolamine acyltransferase (n-C18:0) (2AGPEAT180), EC 2.3.1.40
   2-Acyl-sn-glycero-3-phosphoethanolamine (n-C18:0) + ATP + Octadecanoate (n-C18:0) → AMP + Phosphatidylethanolamine (dioctadecanoyl, n-C18:0) + Diphosphate  (cytosol)
   Genes: CBK64769_1

62. 2-acyl-glycerophospho-glycerol acyltransferase (n-C18:0) (2AGPGAT180)
   2-Acyl-sn-glycero-3-phosphoglycerol (n-C18:0) + ATP + Octadecanoate (n-C18:0) → AMP + Phosphatidylglycerol (dioctadecanoyl, n-C18:0) + Diphosphate  (cytosol)
   Genes: CBK64769_1

63. Lysophospholipase L2 (2-acylglycerophosphotidate, n-C18:1) (LPLIPAL2A181)
   2-octadec-11-enoyl-sn-glycerol 3-phosphate + H2O → Glycerol 3-phosphate + 2 H+ + Octadecenoate (n-C18:1)  (cytosol)

64. 2-acyl-glycerophospho-ethanolamine acyltransferase (n-C18:1) (2AGPEAT181)
   2-Acyl-sn-glycero-3-phosphoethanolamine (n-C18:1) + ATP + Octadecenoate (n-C18:1) → AMP + Phosphatidylethanolamine (dioctadec-11-enoyl, n-C18:1) + Diphosphate  (cytosol)
   Genes: CBK64769_1

65. 2-acyl-glycerophospho-glycerol acyltransferase (n-C18:1) (2AGPGAT181)
   2-Acyl-sn-glycero-3-phosphoglycerol (n-C18:1) + ATP + Octadecenoate (n-C18:1) → AMP + Phosphatidylglycerol (dioctadec-11-enoyl, n-C18:1) + Diphosphate  (cytosol)
   Genes: CBK64769_1

66. Lysophospholipase L2 (2-acylglycerophosphoethanolamine, n-C12:0) (LPLIPAL2E120)
   2-Acyl-sn-glycero-3-phosphoethanolamine (n-C12:0) + H2O → Dodecanoate (n-C12:0) + Sn-Glycero-3-phosphoethanolamine + H+  (cytosol)

67. Glycerophosphodiester phosphodiesterase (Glycerophosphoethanolamine) (GPDDA2), EC 3.1.4.46
   Sn-Glycero-3-phosphoethanolamine + H2O → Ethanolamine + Glycerol 3-phosphate + H+  (cytosol)
   Genes: CBK62775_1 or CBK63979_1 or CBK64319_1 or CBK64764_1

68. Lysophospholipase L2 (2-acylglycerophosphoethanolamine, n-C14:0) (LPLIPAL2E140)
   2-Acyl-sn-glycero-3-phosphoethanolamine (n-C14:0) + H2O → Sn-Glycero-3-phosphoethanolamine + H+ + Tetradecanoate (n-C14:0)  (cytosol)

69. Lysophospholipase L2 (2-acylglycerophosphoethanolamine, n-C14:1) (LPLIPAL2E141)
   2-Acyl-sn-glycero-3-phosphoethanolamine (n-C14:1) + H2O → Sn-Glycero-3-phosphoethanolamine + H+ + Tetradecenoate (n-C14:1)  (cytosol)

70. 2-acyl-glycerophospho-ethanolamine acyltransferase (n-C14:1) (2AGPEAT141)
   2-Acyl-sn-glycero-3-phosphoethanolamine (n-C14:1) + ATP + Tetradecenoate (n-C14:1) → AMP + Phosphatidylethanolamine (ditetradec-7-enoyl, n-C14:1) + Diphosphate  (cytosol)
   Genes: CBK64769_1

71. 2-acyl-glycerophospho-glycerol acyltransferase (n-C14:1) (2AGPGAT141)
   2-Acyl-sn-glycero-3-phosphoglycerol (n-C14:1) + ATP + Tetradecenoate (n-C14:1) → AMP + Phosphatidylglycerol (ditetradec-7-enoyl, n-C14:1) + Diphosphate  (cytosol)
   Genes: CBK64769_1

72. Lysophospholipase L2 (2-acylglycerophosphoethanolamine, n-C18:0) (LPLIPAL2E180), EC 3.1.1.5
   2-Acyl-sn-glycero-3-phosphoethanolamine (n-C18:0) + H2O → Sn-Glycero-3-phosphoethanolamine + H+ + Octadecanoate (n-C18:0)  (cytosol)

73. Lysophospholipase L2 (2-acylglycerophosphoethanolamine, n-C18:1) (LPLIPAL2E181)
   2-Acyl-sn-glycero-3-phosphoethanolamine (n-C18:1) + H2O → Sn-Glycero-3-phosphoethanolamine + H+ + Octadecenoate (n-C18:1)  (cytosol)

74. Lysophospholipase L2 (2-acylglycerophosphoglycerol, n-C14:0) (LPLIPAL2G140)
   2-Acyl-sn-glycero-3-phosphoglycerol (n-C14:0) + H2O → Glycerophosphoglycerol + H+ + Tetradecanoate (n-C14:0)  (cytosol)

75. Glycerophosphodiester phosphodiesterase (Glycerophosphoglycerol) (GPDDA4), EC 3.1.4.46
   Glycerophosphoglycerol + H2O → Glycerol + Glycerol 3-phosphate + H+  (cytosol)
   Genes: CBK62775_1 or CBK63979_1 or CBK64319_1 or CBK64764_1

76. Phospholipase A1 (phosphatidate, n-C12:0) (periplasm) (PLIPA1A120pp), EC 3.1.1.32
   H2O + 1,2-didodecanoyl-sn-glycerol 3-phosphate → 2-dodecanoyl-sn-glycerol 3-phosphate + Dodecanoate (n-C12:0)  (periplasm)

77. Phospholipase A1 (phosphatidate, n-C14:0) (periplasm) (PLIPA1A140pp), EC 3.1.1.32
   H2O + 1,2-ditetradecanoyl-sn-glycerol 3-phosphate → 2-tetradecanoyl-sn-glycerol 3-phosphate + Tetradecanoate (n-C14:0)  (periplasm)

78. Phospholipase A1 (phosphatidate, n-C18:0) (periplasm) (PLIPA1A180pp), EC 3.1.1.32
   H2O + 1,2-dioctadecanoyl-sn-glycerol 3-phosphate → 2-octadecanoyl-sn-glycerol 3-phosphate + Octadecanoate (n-C18:0)  (periplasm)

79. Phospholipase A1 (phosphatidate, n-C18:1) (periplasm) (PLIPA1A181pp)
   H2O + 1,2-dioctadec-11-enoyl-sn-glycerol 3-phosphate → 2-octadec-11-enoyl-sn-glycerol 3-phosphate + Octadecenoate (n-C18:1)  (periplasm)

80. Phospholipase A1 (phosphatidylethanolamine, n-C12:0) (periplasm) (PLIPA1E120pp)
   H2O + Phosphatidylethanolamine (didodecanoyl, n-C12:0) → 2-Acyl-sn-glycero-3-phosphoethanolamine (n-C12:0) + Dodecanoate (n-C12:0) + H+  (periplasm)

81. Phospholipase A1 (phosphatidylethanolamine, n-C14:0) (periplasm) (PLIPA1E140pp)
   H2O + Phosphatidylethanolamine (ditetradecanoyl, n-C14:0) → 2-Acyl-sn-glycero-3-phosphoethanolamine (n-C14:0) + H+ + Tetradecanoate (n-C14:0)  (periplasm)

82. Phospholipase A1 (phosphatidylethanolamine, n-C14:1) (periplasm) (PLIPA1E141pp)
   H2O + Phosphatidylethanolamine (ditetradec-7-enoyl, n-C14:1) → 2-Acyl-sn-glycero-3-phosphoethanolamine (n-C14:1) + H+ + Tetradecenoate (n-C14:1)  (periplasm)

83. Phospholipase A1 (phosphatidylethanolamine, n-C18:0) (periplasm) (PLIPA1E180pp), EC 3.1.1.32
   H2O + Phosphatidylethanolamine (dioctadecanoyl, n-C18:0) → 2-Acyl-sn-glycero-3-phosphoethanolamine (n-C18:0) + H+ + Octadecanoate (n-C18:0)  (periplasm)

84. Phospholipase A1 (phosphatidylethanolamine, n-C18:1) (periplasm) (PLIPA1E181pp)
   H2O + Phosphatidylethanolamine (dioctadec-11-enoyl, n-C18:1) → 2-Acyl-sn-glycero-3-phosphoethanolamine (n-C18:1) + H+ + Octadecenoate (n-C18:1)  (periplasm)

85. Phospholipase A1 (phosphatidylglycerol, n-C12:0) (periplasm) (PLIPA1G120pp)
   H2O + Phosphatidylglycerol (didodecanoyl, n-C12:0) → 2-Acyl-sn-glycero-3-phosphoglycerol (n-C12:0) + Dodecanoate (n-C12:0) + H+  (periplasm)

86. Phospholipase A1 (phosphatidylglycerol, n-C14:0) (periplasm) (PLIPA1G140pp)
   H2O + Phosphatidylglycerol (ditetradecanoyl, n-C14:0) → 2-Acyl-sn-glycero-3-phosphoglycerol (n-C14:0) + H+ + Tetradecanoate (n-C14:0)  (periplasm)

87. Phospholipase A1 (phosphatidylglycerol, n-C14:1) (periplasm) (PLIPA1G141pp)
   H2O + Phosphatidylglycerol (ditetradec-7-enoyl, n-C14:1) → 2-Acyl-sn-glycero-3-phosphoglycerol (n-C14:1) + H+ + Tetradecenoate (n-C14:1)  (periplasm)

88. Phospholipase A1 (phosphatidylglycerol, n-C16:0) (periplasm) (PLIPA1G160pp)
   H2O + Phosphatidylglycerol (dihexadecanoyl, n-C16:0) → 2-Acyl-sn-glycero-3-phosphoglycerol (n-C16:0) + H+ + Hexadecanoate (n-C16:0)  (periplasm)

89. Phospholipase A1 (phosphatidylglycerol, n-C16:1) (periplasm) (PLIPA1G161pp)
   H2O + Phosphatidylglycerol (dihexadec-9-enoyl, n-C16:1) → 2-Acyl-sn-glycero-3-phosphoglycerol (n-C16:1) + H+ + Hexadecenoate (n-C16:1)  (periplasm)

90. Phospholipase A1 (phosphatidylglycerol, n-C18:0) (periplasm) (PLIPA1G180pp)
   H2O + Phosphatidylglycerol (dioctadecanoyl, n-C18:0) → 2-Acyl-sn-glycero-3-phosphoglycerol (n-C18:0) + H+ + Octadecanoate (n-C18:0)  (periplasm)

91. Phospholipase A1 (phosphatidylglycerol, n-C18:1) (periplasm) (PLIPA1G181pp)
   H2O + Phosphatidylglycerol (dioctadec-11-enoyl, n-C18:1) → 2-Acyl-sn-glycero-3-phosphoglycerol (n-C18:1) + H+ + Octadecenoate (n-C18:1)  (periplasm)

92. Phospholipase A2 (phosphatidate, n-C16:0) (periplasm) (PLIPA2A160pp), EC 3.1.1.4
   H2O + 1,2-dihexadecanoyl-sn-glycerol 3-phosphate → 1-hexadecanoyl-sn-glycerol 3-phosphate + H+ + Hexadecanoate (n-C16:0)  (periplasm)

93. Lysophospholipase L1 (2-acylglycerophosphotidate, n-C16:0) (periplasm) (LPLIPAL1A160pp), EC 3.1.1.5
   1-hexadecanoyl-sn-glycerol 3-phosphate + H2O → Glycerol 3-phosphate + H+ + Hexadecanoate (n-C16:0)  (periplasm)

94. Sulfite reductase (SO3R)
   5 H+ + 3 Nicotinamide adenine dinucleotide - reduced + Sulfite → 3 H2O + Hydrogen sulfide + 3 Nicotinamide adenine dinucleotide  (cytosol)

Genes: CBK64769_1, CBK64655_1, CBK63714_1, CBK64073_1, CBK65067_1, CBK62775_1, CBK63979_1, CBK64319_1, CBK64764_1, CBK65066_1, CBK65135_1